GCF_039832195.1 (pascalaldo/bigg_models_data): Valine, leucine, and isoleucine metabolism
Organism: an organism or community that the file does not name
17 reactions and 15 genes.
The model file names no subsystems; reactions are grouped by the subsystem or pathway that their identifiers have in BiGG, VMH, KEGG or MetaCyc, so a group may be only a fragment of its pathway.

- (R)-2,3-Dihydroxy-3-methylbutanoate => 3-Methyl-2-oxobutanoate + H2O in the cytosol. Dihydroxy-acid dehydratase (2,3-dihydroxy-3-methylbutanoate) (EC 4.2.1.9), encoded by CLOINNGCF_039832195_08185.
- 3-Methyl-2-oxobutanoate + Acetyl-CoA + H2O => 3-Carboxy-3-hydroxy-4-methylpentanoate + CoA + H+ in the cytosol. 2-isopropylmalate synthase (EC 2.3.3.13), encoded by CLOINNGCF_039832195_12125.
- 2-Isopropylmaleate + H2O <=> 3-Carboxy-3-hydroxy-4-methylpentanoate in the cytosol. 2-isopropylmalate hydratase (EC 4.2.1.33), encoded by CLOINNGCF_039832195_12115 and CLOINNGCF_039832195_12120.
- 2-Oxoglutarate + L-Valine <=> 3-Methyl-2-oxobutanoate + L-Glutamate in the cytosol. Valine transaminase (EC 2.6.1.42, 2.6.1.6), encoded by CLOINNGCF_039832195_07490.
- 3-Methyl-2-oxobutanoate + L-Alanine <=> Pyruvate + L-Valine in the cytosol. Valine-pyruvate aminotransferase (EC 2.6.1.66), encoded by CLOINNGCF_039832195_08245.
- 2-Oxobutanoate + H+ + Pyruvate => (S)-2-Aceto-2-hydroxybutanoate + CO2 in the cytosol. 2-aceto-2-hydroxybutanoate synthase (EC 2.2.1.6), encoded by CLOINNGCF_039832195_08170 or CLOINNGCF_039832195_18920 or CLOINNGCF_039832195_18925 or (CLOINNGCF_039832195_08170 and CLOINNGCF_039832195_18920) or (CLOINNGCF_039832195_18920 and CLOINNGCF_039832195_18925).
- (S)-2-Aceto-2-hydroxybutanoate + H+ + NADPH <=> (R)-2,3-Dihydroxy-3-methylpentanoate + NADP+ in the cytosol. Ketol-acid reductoisomerase (2-Acetolactate) (EC 1.1.1.86), encoded by CLOINNGCF_039832195_08180.
- (R)-2,3-Dihydroxy-3-methylpentanoate => (S)-3-Methyl-2-oxopentanoate + H2O in the cytosol. Dihydroxy-acid dehydratase (2,3-dihydroxy-3-methylpentanoate) (EC 4.2.1.9), encoded by CLOINNGCF_039832195_08185.
- 2-Oxoglutarate + L-Isoleucine <=> (S)-3-Methyl-2-oxopentanoate + L-Glutamate in the cytosol. Isoleucine transaminase (EC 2.6.1.42), encoded by CLOINNGCF_039832195_07490.
- 2-Oxoglutarate + L-Leucine <=> 4-Methyl-2-oxopentanoate + L-Glutamate in the cytosol. Leucine transaminase (EC 2.6.1.42, 2.6.1.6, 2.6.1.67), encoded by CLOINNGCF_039832195_07490.
- H+ + 2 Pyruvate => (S)-2-Acetolactate + CO2 in the cytosol. Acetolactate synthase (EC 2.2.1.6), encoded by CLOINNGCF_039832195_08170 or CLOINNGCF_039832195_18920 or CLOINNGCF_039832195_18925 or (CLOINNGCF_039832195_18920 and CLOINNGCF_039832195_18925).
- (R)-2,3-Dihydroxy-3-methylbutanoate + NADP+ <=> (S)-2-Acetolactate + H+ + NADPH in the cytosol. Ketol-acid reductoisomerase (2,3-dihydroxy-3-methylbutanoate) (EC 1.1.1.383, 1.1.1.86), encoded by CLOINNGCF_039832195_08180.
- 3-Carboxy-2-hydroxy-4-methylpentanoate + NAD+ => 3-Carboxy-4-methyl-2-oxopentanoate + H+ + NADH in the cytosol. 3-isopropylmalate dehydrogenase (EC 1.1.1.85), encoded by CLOINNGCF_039832195_12110 or CLOINNGCF_039832195_13295.
- 3-Carboxy-4-methyl-2-oxopentanoate + H+ => 4-Methyl-2-oxopentanoate + CO2 in the cytosol. 2-Oxo-4-methyl-3-carboxypentanoate decarboxylation (EC 1.1.1.85), encoded by CLOINNGCF_039832195_12110 or CLOINNGCF_039832195_13295 (can also be spontaneous).
- 3-Carboxy-2-hydroxy-4-methylpentanoate <=> 2-Isopropylmaleate + H2O in the cytosol. 3-isopropylmalate dehydratase (EC 4.2.1.33), encoded by CLOINNGCF_039832195_12115 and CLOINNGCF_039832195_12120.
- FAD + 2-methylbutanoyl-CoA => Trans-2-Methylbut-2-enoyl-CoA + FADH2 + 4 H+ in the cytosol. MB2CFO, encoded by CLOINNGCF_039832195_10910.
- L-Threonine => 2-Oxobutanoate + Ammonium in the cytosol. L-threonine deaminase (EC 4.3.1.19), encoded by CLOINNGCF_039832195_06195 or CLOINNGCF_039832195_08165.

Genes: CLOINNGCF_039832195_08170, CLOINNGCF_039832195_18920, CLOINNGCF_039832195_18925, CLOINNGCF_039832195_08185, CLOINNGCF_039832195_07490, CLOINNGCF_039832195_12110, CLOINNGCF_039832195_13295, CLOINNGCF_039832195_12115, CLOINNGCF_039832195_12120, CLOINNGCF_039832195_12125, CLOINNGCF_039832195_08180, CLOINNGCF_039832195_10910, CLOINNGCF_039832195_06195, CLOINNGCF_039832195_08165, CLOINNGCF_039832195_08245